metacyc:thiamine formation from pyrithiamine and oxythiamine (yeast) in Escherichia coli K-12
Subsystem of Escherichia coli str. K-12 substr. MG1655 merged with RP_model_1_1 (brsynth/rptools), a genome-scale metabolic model of Escherichia coli K-12. It holds 4 reactions and 4 genes.
The model file names no subsystems; reactions are grouped by the subsystem or pathway that their identifiers have in BiGG, VMH, KEGG or MetaCyc, so a group may be only a fragment of its pathway.

1. R10A77C5A, EC 2.7.1.49
   ATP + 4-amino-5-hydroxymethyl-2-methylpyrimidine => H(+) + ADP + 4-amino-2-methyl-5-(phosphooxymethyl)pyrimidine  (cytoplasm)
   Genes: PDXK_ECOLI or THID_ECOLI
   Rhea 23096, 23097; KEGG R03471; MetaNetX MNXR100664

2. R81D753DC, EC 2.7.4.7
   ATP + 4-amino-2-methyl-5-(phosphooxymethyl)pyrimidine => 4-amino-2-methyl-5-(diphosphonooxymethyl)pyrimidine + ADP  (cytoplasm)
   Genes: THID_ECOLI
   Rhea 19893, 19894; KEGG R04509; MetaNetX MNXR103045

3. R13F29A9B, EC 2.5.1.3
   H(+) + 4-amino-2-methyl-5-(diphosphonooxymethyl)pyrimidine + 4-methyl-5-(2-phosphonooxyethyl)-thiazole => diphosphate + thiamine phosphate  (cytoplasm)
   Genes: THIE_ECOLI
   Rhea 22328, 22329; KEGG R03223; MetaNetX MNXR104908

4. R973E9D4F, EC 2.7.1.50
   ATP + 5-(2-hydroxyethyl)-4-methylthiazole => H(+) + ADP + 4-methyl-5-(2-phosphonooxyethyl)-thiazole  (cytoplasm)
   Genes: THIM_ECOLI
   Rhea 24212, 24213; KEGG R04448; MetaNetX MNXR100611

Genes: PDXK_ECOLI, THID_ECOLI, THIE_ECOLI, THIM_ECOLI